518636.100 (emmamglass/ProbioticsAndWomensHealth): Alanine, aspartate and glutamate metabolism
Organism: [Clostridium] asparagiforme DSM 15981
16 reactions and 38 genes.
The model file names no subsystems; reactions are grouped by the subsystem or pathway that their identifiers have in BiGG, VMH, KEGG or MetaCyc, so a group may be only a fragment of its pathway.
Identifiers like sale:EPH95_17155 are KEGG genes, often of other species, which seem to stand in for this genome's matching genes.

- 2-Oxosuccinamate + H2O <-> NH3 + Oxaloacetate in the cytosol. 2-Oxosuccinamate amidohydrolase (EC 3.5.1.-, 3.5.1.3), encoded by sale:EPH95_17155 or dai:Desaci_1607.
- 2-Oxoglutarate + L-Aspartate <-> L-Glutamate + Oxaloacetate in the cytosol. 2-oxoglutarate-glutamate aminotransferase (EC 2.6.1.1), encoded by lacy:A4V08_33315 or iag:Igag_0379.
- H2O + NAD + L-Glutamate <-> NH3 + 2-Oxoglutarate + NADH + H+ in the cytosol. L-Glutamate:NAD+ oxidoreductase (deaminating) (EC 1.4.1.2, 1.4.1.3, 1.4.1.4), encoded by nmk:CHR53_02155.
- NADP + H2O + L-Glutamate <-> NADPH + NH3 + 2-Oxoglutarate + H+ in the cytosol. Glutamate Dehydrogenase 2 (EC 1.4.1.3, 1.4.1.4), encoded by nmk:CHR53_02155 or rob:CK5_31520 or mbj:KQ51_01037 or cbol:CGC65_08360 or lacy:A4V08_17615 or str:Sterm_0793 or bpro:PMF13cell1_01489 or cbol:CGC65_10225.
- NADP + 2 L-Glutamate <-> NADPH + 2-Oxoglutarate + L-Glutamine + H+ in the cytosol. GOGAT (EC 1.4.1.13), encoded by rob:CK5_31520 or cbol:CGC65_08360 or str:Sterm_0793 or bpro:PMF13cell1_01489 or cbol:CGC65_10225.
- 2-Oxoglutaramate + H2O <-> NH3 + 2-Oxoglutarate in the cytosol. 2-Oxoglutaramate amidohydrolase (EC 3.5.1.-, 3.5.1.111, 3.5.1.3), encoded by sale:EPH95_17155 or dai:Desaci_1607.
- L-Glutamine + D-fructose-6-phosphate <-> D-Glucosamine phosphate + L-Glutamate in the cytosol. Glucosamine--Fructose-6-Phosphate Aminotransferase (Isomerizing) (EC 2.6.1.16), encoded by phx:KGNDJEFE_00340 or capr:EQM14_04290 or mka:MK0127 or ova:OBV_02130 or eda:GWR55_17060 or cbol:CGC65_15215.
- ATP + NH3 + L-Glutamate -> ADP + Phosphate + L-Glutamine + H+ in the cytosol. Glutamate-Ammonia Ligase (EC 6.3.1.2), encoded by cbol:CGC65_06785 or bpro:PMF13cell1_01115 or cbol:CGC65_27145 or blab:EYS05_00750.
- H2O + ATP + L-Aspartate + L-Glutamine -> L-Asparagine + PPi + AMP + L-Glutamate + 2 H+ in the cytosol. AS (EC 6.3.5.4), encoded by ccro:CMC5_017220 or cbol:CGC65_12285.
- H2O + L-Asparagine -> NH3 + L-Aspartate in the cytosol. ASNN (EC 3.5.1.1, 3.5.1.38), encoded by cbol:CGC65_10825 or hht:F506_08165 or ftm:FTM_1406.
- L-Aspartate <-> D-Aspartate in the cytosol. Aspartate Racemase (EC 5.1.1.13), encoded by ova:OBV_38560.
- L-Aspartate <-> NH3 + Fumarate in the cytosol. L-Aspartate ammonia-lyase (EC 3.5.1.38, 4.3.1.1), encoded by acel:acsn021_08500 or slr:L21SP2_1966.
- L-Argininosuccinate <-> L-Arginine + Fumarate in the cytosol. 2-(Nomega-L-arginino)succinate arginine-lyase (fumarate-forming) (EC 4.3.2.1), encoded by cbol:CGC65_22565 or cbol:CGC65_21970.
- ATP + L-Aspartate + Citrulline -> PPi + AMP + 2 H+ + L-Argininosuccinate in the cytosol. ARGSS (EC 6.3.4.5), encoded by cbol:CGC65_21920.
- ATP + NH3 + L-Aspartate -> PPi + AMP + 2 H+ + L-Asparagine in the cytosol. L-Aspartate:ammonia ligase (AMP-forming) (EC 6.3.1.1, 6.3.5.4), encoded by cbol:CGC65_21370.
- H2O + L-Glutamine -> NH3 + L-Glutamate in the cytosol. GLUN (EC 3.5.1.2, 3.5.1.38, 6.3.5.4), encoded by cbol:CGC65_06940 or haxi:HAALTHF_04080n or hht:F506_08165 or lacy:A4V08_13105 or cbol:CGC65_06935.

Genes: nmk:CHR53_02155, rob:CK5_31520, mbj:KQ51_01037, cbol:CGC65_08360, lacy:A4V08_17615, str:Sterm_0793, bpro:PMF13cell1_01489, cbol:CGC65_10225, phx:KGNDJEFE_00340, capr:EQM14_04290, mka:MK0127, ova:OBV_02130, eda:GWR55_17060, cbol:CGC65_15215, ova:OBV_38560, lacy:A4V08_33315, iag:Igag_0379, ccro:CMC5_017220, cbol:CGC65_12285, cbol:CGC65_22565, cbol:CGC65_21970, cbol:CGC65_10825, hht:F506_08165, ftm:FTM_1406, cbol:CGC65_06940, haxi:HAALTHF_04080n, lacy:A4V08_13105, cbol:CGC65_06935, cbol:CGC65_06785, bpro:PMF13cell1_01115, cbol:CGC65_27145, blab:EYS05_00750, sale:EPH95_17155, dai:Desaci_1607, acel:acsn021_08500, slr:L21SP2_1966, cbol:CGC65_21920, cbol:CGC65_21370